Reactions with no subsystem in an organism or community that the file does not name (part 2 of 5)
Subsystem of UTI89 (AuReMe/MeneVal), a genome-scale metabolic model of an organism or community that the file does not name. It holds 851 reactions and 905 genes.

- glycine + γ-L-glutamyl-D-alanine + ATP -> norophthalmate + ADP + phosphate + H+ in the cytosol. glutathione synthetase, encoded by UTI89_C3336.
- a tripeptide + H2O -> a proteinogenic amino acid + a dipeptide in the cytosol. peptidase T, encoded by UTI89_C1256.
- a peptide with an N-terminal L-arginine + H2O -> L-arginine + a peptide in the cytosol. aminopeptidase B, encoded by UTI89_C2845.
- a peptide with an N-terminal Xaa-L-proline + H2O -> a proteinogenic amino acid + a peptide with an N-terminal L-proline + H+ in the cytosol. Xaa-Pro aminopeptidase, encoded by UTI89_C3294.
- a dipetide with an N-terminal L-aspartate + H2O -> L-aspartate + a proteinogenic amino acid in the cytosol. peptidase E, encoded by UTI89_C4581.
- L-aspartate -> D-aspartate in the cytosol. hypothetical protein YgeA, encoded by UTI89_C3244.
- a dipeptide with a C-terminal L-proline + H2O -> a proteinogenic amino acid + L-proline in the cytosol. Xaa-Pro dipeptidase, encoded by UTI89_C4432.
- a peptidyl-dipeptidase Dcp substrate + H2O -> a peptide + a dipeptide in the cytosol. peptidyl-dipeptidase dcp, encoded by (UTI89_C4017) or (UTI89_C1761).
- N-acetyl-D-glucosaminyl-N-acetylmuramoyl-L-alanyl-D-glutamyl-6-carboxy-L-lysyl-D-alanine + H2O -> N-acetyl-D-glucosaminyl-N-acetylmuramoyl-L-alanyl-D-glutamyl-6-carboxy-L-lysine + D-alanine in the cytosol. muramoyltetrapeptide carboxypeptidase, encoded by UTI89_C1378.
- D-alanine + ATP + H+ -> (D-alanyl)adenylate + diphosphate in the cytosol. putative peptide synthetase, encoded by (UTI89_C2219) or (UTI89_C2210).
- a holo [D-alanyl carrier protein] + (D-alanyl)adenylate -> a D-alanyl-[D-alanyl carrier protein] + AMP + H+ in the cytosol. putative peptide synthetase, encoded by (UTI89_C2219) or (UTI89_C2210).
- Nα,Nε-diacetyl-lysyl-D-alanyl-D-alanine + H2O <-> Nα,Nε-diacetyl-lysyl-D-alanine + D-alanine in the cytosol. hypothetical protein, encoded by (UTI89_C0842) or (UTI89_C0634) or (UTI89_C3615) or (UTI89_C2208).
- L-alanyl-γ-D-glutamyl-L-lysyl-D-alanyl-D-alanine + H2O <-> L-alanyl-γ-D-glutamyl-L-lysyl-D-alanine + D-alanine in the cytosol. hypothetical protein, encoded by (UTI89_C0842) or (UTI89_C0634) or (UTI89_C3615) or (UTI89_C2208).
- N-acetyl-muramoyl-(L-alanyl-γ-D-glutamyl-L-lysyl-D-alanyl-D-alanine) + H2O <-> N-acetyl-muramoyl-(L-alanyl-γ-D-glutamyl-L-lysyl-D-alanine) + D-alanine in the cytosol. hypothetical protein, encoded by (UTI89_C0842) or (UTI89_C0634) or (UTI89_C3615) or (UTI89_C2208).
- UDP-N-acetyl-α-D-muramoyl-L-alanyl-γ-D-glutamyl-meso-2,6-diaminopimeloyl-D-alanyl-D-alanine + H2O -> UDP-N-acetylmuramoyl-L-alanyl-γ-D-glutamyl-meso-2,6-diaminopimeloyl-D-alanine + D-alanine in the cytosol. hypothetical protein, encoded by (UTI89_C0842) or (UTI89_C0634) or (UTI89_C3615) or (UTI89_C2208).
- H2O + UDP-N-acetylmuramoyl-L-alanyl-γ-D-glutamyl-meso-2,6-diaminopimeloyl-D-alanine -> D-alanine + UDP-N-acetyl-α-D-muramoyl-L-alanyl-γ-D-glutamyl-meso-2,6-diaminopimelate in the cytosol. RXN0-2061, encoded by UTI89_C1378.
- a [peptide] with N-terminal β aspartate + H2O -> L-aspartate + a peptide in the cytosol. isoaspartyl dipeptidase, encoded by UTI89_C5038.
- H2O + type-1 transmembrane proteins -> cleaved type-1 transmembrane proteins in the cytosol. rhomboid protease, encoded by UTI89_C3924.
- H2O + an immunoglobulin A -> fragments of immunoglobulin A in the cytosol. hypothetical protein YfaL precursor, encoded by UTI89_C2514.
- repressor LexA + H2O -> cleaved repressor LexA in the cytosol. LexA, subunit of LexA transcriptional repressor, encoded by UTI89_C4613.
- a peptide with a leader sequence + H2O -> a peptide + a leader sequence in the cytosol. signal peptidase I, encoded by UTI89_C2890.
- a type IV prepilin + H2O -> a [protein] C-terminal glycine + an N-terminal L-phenylalanyl-[type IV prepilin] in the cytosol. putative prepilin peptidase A, encoded by (UTI89_C3388) or (UTI89_C3790).
- a O-sialoglycoprotein + H2O -> 2 a peptide + 2 H+ in the cytosol. O-sialoglycoprotein endopeptidase, encoded by (UTI89_C2001) or (UTI89_C3500).
- a mitochondrial preprotein including a mitochondrial targeting sequence + H2O -> an MPP-processed mitochondrial protein + a peptide in the cytosol. protein YhjJ precursor, encoded by UTI89_C4059.
- H2O + an N-formyl-L-methionylaminoacyl-tRNA -> a L-methionylaminoacyl-tRNA + formate + H+ in the cytosol. peptide deformylase, encoded by UTI89_C3731.
- a [protein] N-terminal-formyl-L-methionine + H2O -> an N-terminal L-methionyl-[protein] + formate in the cytosol. peptide deformylase, encoded by UTI89_C3731.
- P1,P4-bis(5'-guanosyl) tetraphosphate + H2O -> 2 H+ + GTP + GMP in the cytosol. HIT-like protein YcfF, encoded by UTI89_C1231.
- GMP + NADPH + 2 H+ -> NADP+ + IMP + ammonium in the cytosol. GMP reductase, encoded by UTI89_C0112.
- H2O + P1,P4-bis(5'-adenosyl) tetraphosphate -> 2 H+ + 2 ADP in the cytosol. bis(5'-nucleosyl)-tetraphosphatase, symmetrical, encoded by (UTI89_C0056) or (UTI89_C4641).
- H2O [cytosol] + a phospholipid [extracellular] + ATP [cytosol] -> a phospholipid [cytosol] + ADP [cytosol] + phosphate [cytosol] + H+ [cytosol]. ATP phosphohydrolase (phospholipid-flipping), encoded by UTI89_C4847.
- ATP [cytosol] + H2O [cytosol] + H+ [cytosol] + K+ [extracellular] -> ADP [cytosol] + phosphate [cytosol] + H+ [cytosol] + K+ [cytosol]. potassium-transporting ATPase, encoded by (UTI89_C0702) or (UTI89_C0701).
- an oligopeptide [extracellular] + H2O [cytosol] + ATP [cytosol] -> an oligopeptide [cytosol] + phosphate [cytosol] + ADP [cytosol] + H+ [cytosol]. putative oligopeptide ABC transporter, encoded by UTI89_C4671.
- an oligopeptide + H2O -> 2 a peptide in the cytosol. protease II, encoded by UTI89_C2047.
- H2O + an oligopeptide -> 2 a peptide in the cytosol. oligopeptidase A, encoded by UTI89_C4017.
- ATP [cytosol] + phosphonate [extracellular] + H2O [cytosol] -> ADP [cytosol] + phosphonate [cytosol] + phosphate [cytosol] + H+ [cytosol]. phosphonate transport via ABC system, encoded by UTI89_C4700.
- Cd2+ [cytosol] + ATP [cytosol] + H2O [cytosol] -> Cd2+ [extracellular] + ADP [cytosol] + phosphate [cytosol] + H+ [cytosol]. lead, cadmium, zinc and mercury transporting ATPase, encoded by UTI89_C3984.
- a polyamine [extracellular] + H2O [cytosol] + ATP [cytosol] -> a polyamine [cytosol] + phosphate [cytosol] + ADP [cytosol] + H+ [cytosol]. ATP phosphohydrolase (polyamine-importing), encoded by UTI89_C1254.
- a Coα-[α-(5,6-dimethylbenzimidazolyl)]-cobamide [extracellular] + H2O [cytosol] + ATP [cytosol] -> a Coα-[α-(5,6-dimethylbenzimidazolyl)]-cobamide [cytosol] + phosphate [cytosol] + ADP [cytosol]. vitamin B12 transport ATP-binding protein BtuD, encoded by UTI89_C1902.
- ATP [cytosol] + a xenobiotic [cytosol] + H2O [cytosol] -> ADP [cytosol] + phosphate [cytosol] + a xenobiotic [extracellular]. Puromycin efflux  via ABC system, encoded by (UTI89_C0477) or (UTI89_C0476).
- 4-nitrophenyl phosphate + H2O -> 4-nitrophenol + phosphate + H+ in the cytosol. N-acetylglucosamine metabolism, encoded by UTI89_C0669.
- (2S,3S)-2,3-dihydroxy-5-oxohexanedioate -> pyruvate + tartronate semialdehyde in the cytosol. hypothetical protein, encoded by (UTI89_C3557) or (UTI89_C2527).
- hydroxypyruvate <-> tartronate semialdehyde in the cytosol. hypothetical protein, encoded by (UTI89_C0537 and UTI89_C5031) or (UTI89_C3105).
- H2O + 1-aminocyclopropane-1-carboxylate -> ammonium + 2-oxobutanoate in the cytosol. probable 1-aminocyclopropane-1-carboxylate deaminase, encoded by UTI89_C2120.
- 2,3-diaminopropanoate + H2O -> 2 ammonium + pyruvate in the cytosol. putative dehydratase, encoded by UTI89_C3256.
- an N-acyl-D-glucosamine 6-phosphate <-> an N-acyl-α-D-mannosamine 6-phosphate in the cytosol. hypothetical protein YhcJ, encoded by UTI89_C3653.
- an N-acyl-D-mannosamine + ATP <-> an N-acyl-α-D-mannosamine 6-phosphate + ADP + H+ in the cytosol. ATP:N-acetylmannosamine 6-phosphotransferase, encoded by UTI89_C3652.
- a (2S)-2-methylacyl-CoA <-> a (2R)-2-methylacyl-CoA in the cytosol. hypothetical protein YfdE, encoded by UTI89_C2703.
- a protein with incorrect disulfide bonds -> a protein with correct disulfide bonds in the cytosol. thiol:disulfide interchange protein DsbD precursor, encoded by (UTI89_C4447) or (UTI89_C3278) or (UTI89_C0607) or (UTI89_C3475) or (UTI89_C3474) or (UTI89_C4733).
- D-cellobiose 6'-phosphate + H2O -> D-glucopyranose 6-phosphate + D-glucopyranose in the cytosol. 6-phospho-beta-D-glucosyl-(1,4)-D-glucose glucohydrolase, encoded by (UTI89_C1752) or (UTI89_C3287) or (UTI89_C4272) or (UTI89_C1927) or (UTI89_C3078).
- ATP [cytosol] + iron(III)-enterobactin complex [extracellular] + H2O [cytosol] -> ADP [cytosol] + phosphate [cytosol] + iron(III)-enterobactin complex [cytosol] + H+ [cytosol]. ABC-10-RXN.cp, encoded by UTI89_C0590.
- iron(III)-enterobactin complex + 3 H2O + H+ -> iron(III)-[N-(2,3-dihydroxybenzoyl)-L-serine] complex + 2 N-(2,3-dihydroxybenzoyl)-L-serine in the cytosol. RXN-20025, encoded by UTI89_C0586.
- iron(III)-enterobactin complex + H2O -> iron(III)-[N-(2,3-dihydroxybenzoyl)-L-serine trimer] complex + H+ in the cytosol. RXN0-6938, encoded by (UTI89_C0586) or (UTI89_C1120).
- iron(III)-[N-(2,3-dihydroxybenzoyl)-L-serine trimer] complex + H2O + H+ -> iron(III)-[(2,3-dihydroxybenzoylserine)2] complex + N-(2,3-dihydroxybenzoyl)-L-serine in the cytosol. RXN-20023, encoded by UTI89_C0586.
- iron(III)-[(2,3-dihydroxybenzoylserine)2] complex + H2O + H+ -> iron(III)-[N-(2,3-dihydroxybenzoyl)-L-serine] complex + N-(2,3-dihydroxybenzoyl)-L-serine in the cytosol. RXN-20024, encoded by UTI89_C0586.
- maltose [extracellular] + ATP [cytosol] + H2O [cytosol] -> maltose [cytosol] + ADP [cytosol] + phosphate [cytosol] + H+ [cytosol]. Maltose-ABC transport, encoded by UTI89_C4605.
- H2O [cytosol] + ATP [cytosol] + L-arabinose [extracellular] -> phosphate [cytosol] + ADP [cytosol] + H+ [cytosol] + L-arabinose [cytosol]. ABC-2-RXN, encoded by (UTI89_C2422) or (UTI89_C4304) or (UTI89_C2099) or (UTI89_C2101) or (UTI89_C2100) or (UTI89_C0356).
- Ni2+ [extracellular] + ATP [cytosol] + H2O [cytosol] -> Ni2+ [cytosol] + ADP [cytosol] + H+ [cytosol] + phosphate [cytosol]. Nickel-ABC transport, encoded by (UTI89_C3996) or (UTI89_C3997) or (UTI89_C3994) or (UTI89_C3995) or (UTI89_C3993).
- ATP [cytosol] + an alkylphosphonate [extracellular] + H2O [cytosol] -> ADP [cytosol] + phosphate [cytosol] + an alkylphosphonate [cytosol] + H+ [cytosol]. ABC-23-RXN.cp, encoded by UTI89_C4700.
- ATP [cytosol] + spermidine [extracellular] + H2O [cytosol] -> ADP [cytosol] + phosphate [cytosol] + spermidine [cytosol] + H+ [cytosol]. Spermidine-ABC transport, encoded by UTI89_C1254.
- H2O + glutathionylspermidine <-> glutathione + spermidine in the cytosol. glutathionylspermidine synthase, encoded by UTI89_C3410.
- 1-chloro-2,4-dinitrobenzene + glutathione -> H+ + 2,4-dinitrophenyl-S-glutathione + chloride in the cytosol. GST-RXN, encoded by UTI89_C1826.
- glutathione + glycyl-glycine -> γ-L-glutamyl-glycylglycine + L-cysteinylglycine in the cytosol. gamma-glutamyltranspeptidase precursor, encoded by UTI89_C3954.
- 2 glutathione + S-sulfo-L-cysteine -> glutathione disulfide + L-cysteine + sulfite + H+ in the cytosol. disulfide bond formation protein B, encoded by (UTI89_C0852) or (UTI89_C1371).
- sulfite + H+ <-> hydrogensulfite in the cytosol. RXN-8315, no gene assigned.
- glutathione + S-adenosyl-L-methionine -> S-methylglutathione + S-adenosyl-L-homocysteine + H+ in the cytosol. RXN-19922, encoded by UTI89_C2088.
- thiarsahydroxy-[arsenate reductase] + glutathione + H+ -> S-glutathionyl-thiarsahydroxy-[arsenate reductase] + H2O in the cytosol. arsenate reductase, encoded by (UTI89_C4021) or (UTI89_C2811) or (UTI89_C4152).
- S-glutathionyl-thiarsahydroxy-[arsenate reductase] + a glutaredoxin dithiol -> S-arsorososulfanethiol-[arsenate reductase] + a [glutaredoxin]-glutathione disulfide + H2O in the cytosol. arsenate reductase, encoded by (UTI89_C4021) or (UTI89_C2811) or (UTI89_C4152).
- S-arsorososulfanethiol-[arsenate reductase] + 2 H2O -> an [arsenate reductase]-L-cysteine + arsenite + H+ in the cytosol. arsenate reductase, encoded by (UTI89_C4021) or (UTI89_C2811) or (UTI89_C4152).
- an [arsenate reductase]-L-cysteine + arsenate + H+ -> thiarsahydroxy-[arsenate reductase] + H2O in the cytosol. arsenate reductase, encoded by (UTI89_C4021) or (UTI89_C2811) or (UTI89_C4152).
- arsenite <-> arsenite2- + H+ in the cytosol. RXN-22316, no gene assigned.
- arsenite2- <-> arsenite3- + H+ in the cytosol. RXN-22317, no gene assigned.
- spermidine + 2-oxoglutarate <-> N-(3-aminopropyl)-4-aminobutanal + L-glutamate in the cytosol. RXN-22064, encoded by UTI89_C3511.
- an aromatic amino acid + 2-oxoglutarate <-> an aromatic 2-oxo-acid + L-glutamate in the cytosol. aromatic-amino-acid aminotransferase, encoded by UTI89_C4629.
- an aliphatic α,ω-diamine + 2-oxoglutarate <-> L-glutamate + Aliphatic-Omega-Amino-Aldehydes in the cytosol. amine transaminase, encoded by UTI89_C3511.
- a (6S)-5-formyltetrahydrofolate + L-glutamate + ATP -> a (6S)-5-formyltetrahydrofolate + ADP + phosphate in the cytosol. bifunctional folylpolyglutamate synthase/dihydrofolate synthase, encoded by UTI89_C2600.
- queuosine at position 34 of a tRNAAsp + ATP + L-glutamate -> AMP + diphosphate + 2 H+ + glutamyl-queuosine at position 34 of a tRNAAsp in the cytosol. tRNA-queuosine glutamyltransferase, encoded by UTI89_C0158.
- a [protein] C-terminal L-glutamate + L-glutamate + ATP -> a [protein] C-terminal α-L-glutamate-α-L-glutamate + ADP + phosphate + H+ in the cytosol. ribosomal protein S6 modification protein, encoded by UTI89_C0855.
- ATP [cytosol] + putrescine [extracellular] + H2O [cytosol] -> ADP [cytosol] + phosphate [cytosol] + putrescine [cytosol] + H+ [cytosol]. Putrescine-ABC transport, encoded by (UTI89_C0858) or (UTI89_C1254).
- ATP [cytosol] + phosphate [extracellular] + H2O [cytosol] -> ADP [cytosol] + 2 phosphate [cytosol] + H+ [cytosol]. Orthophosphate-ABC transport, encoded by UTI89_C4277.
- ATP [cytosol] + D-ribopyranose [extracellular] + H2O [cytosol] -> ADP [cytosol] + phosphate [cytosol] + D-ribopyranose [cytosol] + H+ [cytosol]. putative ribose ABC transporter, encoded by (UTI89_C3694) or (UTI89_C4304).
- aldehydo-D-ribose <-> D-ribopyranose in the cytosol. RXN-14883, no gene assigned.
- ATP [cytosol] + thiamine [extracellular] + H2O [cytosol] -> ADP [cytosol] + phosphate [cytosol] + thiamine [cytosol] + H+ [cytosol]. Thiamin-ABC transport, encoded by UTI89_C0074.
- pyridine + thiamine -> heteropyrithiamine + 5-(2-hydroxyethyl)-4-methylthiazole in the cytosol. 4-methyl-5(B-hydroxyethyl)-thiazole monophosphate biosynthesis enzyme, encoded by UTI89_C0447.
- ATP [cytosol] + H2O [cytosol] + D-xylose [extracellular] -> ADP [cytosol] + phosphate [cytosol] + H+ [cytosol] + D-xylose [cytosol]. xylose ABC transporter, encoded by (UTI89_C2422) or (UTI89_C4304) or (UTI89_C2099) or (UTI89_C2101) or (UTI89_C2100) or (UTI89_C0356).
- D-allose [extracellular] + ATP [cytosol] + H2O [cytosol] -> D-allose [cytosol] + ADP [cytosol] + phosphate [cytosol] + H+ [cytosol]. D-Allose ABC transport, encoded by (UTI89_C2422) or (UTI89_C4304) or (UTI89_C2099) or (UTI89_C2101) or (UTI89_C2100) or (UTI89_C0356).
- ATP [cytosol] + cob(I)alamin [extracellular] + H2O [cytosol] -> ADP [cytosol] + phosphate [cytosol] + cob(I)alamin [cytosol] + H+ [cytosol]. vitamin B12 transport ATP-binding protein BtuD, encoded by UTI89_C1902.
- ATP + cob(I)alamin + H2O -> adenosylcobalamin + diphosphate + phosphate in the cytosol. cob(I)alamin adenosyltransferase, encoded by UTI89_C2783.
- taurine [extracellular] + ATP [cytosol] + H2O [cytosol] -> taurine [cytosol] + ADP [cytosol] + H+ [cytosol] + phosphate [cytosol]. Taurine-ABC transport, encoded by (UTI89_C0384) or (UTI89_C0385).
- ATP [cytosol] + thiosulfate [extracellular] + H2O [cytosol] -> ADP [cytosol] + thiosulfate [cytosol] + H+ [cytosol] + phosphate [cytosol]. Thiosulfate-ABC transport, encoded by UTI89_C2755.
- thiosulfate + a reduced thioredoxin -> an oxidized thioredoxin + sulfite + hydrogen sulfide + H+ in the cytosol. putative thiosulfate sulfurtransferase YnjE precursor, encoded by (UTI89_C1953) or (UTI89_C3925).
- ATP [cytosol] + sulfate [extracellular] + H2O [cytosol] -> ADP [cytosol] + sulfate [cytosol] + phosphate [cytosol] + H+ [cytosol]. Sulfate-ABC transport, encoded by UTI89_C2755.
- H2O + an acetyl ester -> an alcohol + acetate + H+ in the cytosol. C-esterase (in animal tissues), encoded by (UTI89_C3913) or (UTI89_C0504).
- an acyl-CoA + H2O -> CoA + a carboxylate + H+ in the cytosol. ADP-dependent medium-chain-acyl-CoA hydrolase, encoded by (UTI89_C0480) or (UTI89_C0732) or (UTI89_C1453).
- an N-acylated peptide + H2O -> an N-acylated amino acid + a peptide in the cytosol. hypothetical protein YcjY, encoded by UTI89_C1599.
- H2O + an acyl phosphate -> phosphate + a carboxylate + H+ in the cytosol. putative acylphosphatase, encoded by UTI89_C1035.
- ATP -> cyclic-AMP + diphosphate in the cytosol. hemolysin A, encoded by (UTI89_C4365) or (UTI89_C3490) or (UTI89_C3094) or (UTI89_C2847) or (UTI89_C4926).
- cyclic-AMP + H2O -> AMP + H+ in the cytosol. Adenosine 3',5'-phosphate 5'-nucleotidohydrolase, encoded by UTI89_C3466.
- an ADP-sugar + H2O -> AMP + an α-D-aldose 1-phosphate + 2 H+ in the cytosol. ADP compounds hydrolase NudE, encoded by UTI89_C3895.
- a primary alcohol + NAD+ <-> an aldehyde + NADH + H+ in the cytosol. ADH, encoded by UTI89_C1696.
- an aldehyde + H2O + 2 an oxidized ferredoxin [iron-sulfur] cluster -> a carboxylate + 3 H+ + 2 a reduced ferredoxin [iron-sulfur] cluster in the cytosol. hypothetical protein YdhV, encoded by UTI89_C1865.
- 4 a reduced ferredoxin [iron-sulfur] cluster + acetylene + 8 ATP + 8 H2O -> 8 ADP + 8 phosphate + 4 H+ + 4 an oxidized ferredoxin [iron-sulfur] cluster + H2 + ethene in the cytosol. putative ATPase, encoded by UTI89_C2387.
- dioxygen + 2 H2 -> 2 H2O in the cytosol. Knallgas reaction, encoded by UTI89_C1042.
- formaldehyde + H2O + 2 an oxidized ferredoxin [iron-sulfur] cluster -> 2 a reduced ferredoxin [iron-sulfur] cluster + formate + 3 H+ in the cytosol. hypothetical protein YdhV, encoded by UTI89_C1865.
- a cytosine32 in tRNA + ATP + 2 a reduced ferredoxin [iron-sulfur] cluster + H+ + an [L-cysteine desulfurase]-S-sulfanyl-L-cysteine -> an [L-cysteine desulfurase]-L-cysteine + a 2-thiocytosine32 in tRNA + AMP + diphosphate + 2 an oxidized ferredoxin [iron-sulfur] cluster in the cytosol. L-cysteine:tRNA sulfurtransferase, encoded by UTI89_C1615.
- 2 an oxidized ferredoxin [iron-sulfur] cluster + acetaldehyde + H2O -> acetate + 3 H+ + 2 a reduced ferredoxin [iron-sulfur] cluster in the cytosol. hypothetical protein YdhV, encoded by UTI89_C1865.
- crotonaldehyde + H2O + 2 an oxidized ferredoxin [iron-sulfur] cluster -> crotonate + 2 a reduced ferredoxin [iron-sulfur] cluster + 3 H+ in the cytosol. hypothetical protein YdhV, encoded by UTI89_C1865.
- 2 an oxidized ferredoxin [iron-sulfur] cluster + 1-butanal + H2O -> butanoate + 3 H+ + 2 a reduced ferredoxin [iron-sulfur] cluster in the cytosol. hypothetical protein YdhV, encoded by UTI89_C1865.
- 2 an oxidized ferredoxin [iron-sulfur] cluster + 1-propanal + H2O -> 2 a reduced ferredoxin [iron-sulfur] cluster + propanoate + 3 H+ in the cytosol. hypothetical protein YdhV, encoded by UTI89_C1865.
- propanoate + ATP + CoA <-> propanoyl-CoA + ADP + phosphate in the cytosol. Propionate--CoA ligase (ADP-forming), encoded by UTI89_C2907.
- propanoyl-CoA + (S)-lactate <-> propanoate + (S)-lactoyl-CoA in the cytosol. hypothetical protein YdiF, encoded by (UTI89_C1886) or (UTI89_C4623).
- glutaraldehyde + H2O + 2 an oxidized ferredoxin [iron-sulfur] cluster -> 2 a reduced ferredoxin [iron-sulfur] cluster + glutarate semialdehyde + 3 H+ in the cytosol. hypothetical protein YdhV, encoded by UTI89_C1865.
- a phosphate monoester + H2O -> an alcohol + phosphate in the cytosol. alkaline phosphatase precursor, encoded by (UTI89_C3124) or (UTI89_C0402).
- urea-1-carboxylate + H2O + 3 H+ -> 2 ammonium + 2 CO2 in the cytosol. hypothetical protein YbgJ, encoded by (UTI89_C0710) or (UTI89_C0709).
- a monocarboxylic acid amide + H2O -> a monocarboxylate + ammonium in the cytosol. Acylamide amidohydrolase AmiE, encoded by (UTI89_C4786) or (UTI89_C0629) or (UTI89_C2212) or (UTI89_C0259) or (UTI89_C3472) or (UTI89_C3218) or (UTI89_C3410) or (UTI89_C0997).
- an N-acylated aliphatic-L-amino acid + H2O -> a carboxylate + an aliphatic L-amino acid in the cytosol. Acylase I, encoded by UTI89_C4556.
- H2O + an N-modified aminoacyl-[tRNA] -> an N-modified amino acid + H+ + an uncharged tRNA in the cytosol. peptidyl-tRNA hydrolase, encoded by (UTI89_C0207) or (UTI89_C1398) or (UTI89_C0276) or (UTI89_C1405).
- H2O + ATP -> ADP + phosphate + H+ in the cytosol. HAM1-like protein, encoded by UTI89_C3343.
- H2O + a β-lactam -> a substituted β-amino acid + H+ in the cytosol. beta-lactamase precursor, encoded by (UTI89_C3107) or (UTI89_C4750) or (UTI89_C0391).
- carbonic acid <-> H2O + CO2 in the cytosol. carnitine operon protein CaiE, encoded by (UTI89_C0139) or (UTI89_C0041) or (UTI89_C1400).
- a carboxylic ester + H2O -> an alcohol + a carboxylate + H+ in the cytosol. B-esterase, encoded by UTI89_C3913.
- a CDP-diacylglycerol + H2O -> a 1,2-diacyl-sn-glycerol 3-phosphate + CMP + 2 H+ in the cytosol. CDP-diacylglycerol pyrophosphatase, encoded by (UTI89_C4502) or (UTI89_C3836).
- a sulfatide + H2O -> a cerebroside + H+ + sulfate in the cytosol. hypothetical protein, encoded by UTI89_C0020.
- citrate -> oxaloacetate + acetate in the cytosol. citrate lyase, encoded by (UTI89_C0621) or (UTI89_C0618) or (UTI89_C0620).
- H2O + a ribonucleoside 2',3'-cyclic phosphate -> a ribonucleoside 3'-phosphate + H+ in the cytosol. 2',3'-cyclic-nucleotide 2'-phosphodiesterase, encoded by (UTI89_C4822) or (UTI89_C4528).
- cytidine + GTP -> H+ + CMP + GDP in the cytosol. uridine/cytidine kinase, encoded by UTI89_C2342.
- a D-threo-aldose + NAD+ <-> a (2S,3R)-aldono-1,5-lactone + NADH + H+ in the cytosol. putative aldo/keto reductase, encoded by UTI89_C0319.
- D-cysteine + H2O -> ammonium + pyruvate + hydrogen sulfide in the cytosol. D-Cysteine sulfide-lyase (deaminating), encoded by UTI89_C2120.
- (2E,4Z)-deca-2,4-dienoyl-CoA + NADPH + H+ -> (2E)-dec-2-enoyl-CoA + NADP+ in the cytosol. NADPH 2,4-dienoyl-CoA reductase, encoded by UTI89_C3521.
- 5,6-dihydrouracil + NAD+ <-> uracil + NADH + H+ in the cytosol. 5,6-Dihydrouracil:NAD+ oxidoreductase, encoded by UTI89_C0436.
- uracil + FMN-N5-peroxide -> (Z)-3-ureidoacrylate + FMN-N5-oxide in the cytosol. RXN-20707, encoded by UTI89_C1075.
- D-serine -> pyruvate + ammonium in the cytosol. hypothetical protein, encoded by UTI89_C2697 and UTI89_C4955.
- H2O + a polyphosphate <-> an oligophosphate in the cytosol. endopolyphosphatase, encoded by UTI89_C3115.
- a long-chain acyl ethyl ester + H2O -> a long-chain fatty acid + ethanol + H+ in the cytosol. FAEES, encoded by UTI89_C3913.
- H2O + N-formyl-L-methionine -> L-methionine + formate in the cytosol. N-Formyl-L-methionine amidohydrolase, encoded by UTI89_C3731.
- α-D-glucose 6-phosphate <-> β-D-glucose 6-phosphate in the cytosol. glucose-6-phosphate isomerase, encoded by UTI89_C4593.
- glucose-1,6-bisphosphate + a β-phosphoglucomutase + H+ <-> β-D-glucose 6-phosphate + a phosphorylated β-phosphoglucomutase in the cytosol. putative beta-phosphoglucomutase, encoded by UTI89_C1588.
- a phosphorylated β-phosphoglucomutase + β-D-glucopyranose 1-phosphate <-> glucose-1,6-bisphosphate + a β-phosphoglucomutase + H+ in the cytosol. putative beta-phosphoglucomutase, encoded by UTI89_C1588.
- a peptide with a penultimate glycine + H2O -> a peptide with a C-terminal glycine + an amino acid in the cytosol. Gly-X carboxypeptidase, encoded by UTI89_C1597.
- an amino acid + a 5-L-glutamyl-[peptide] -> an α-(5-L-glutamyl)-amino acid + a peptide + 2 H+ in the cytosol. gamma-glutamyltranspeptidase precursor, encoded by UTI89_C3954.
- GDP + H2O -> H+ + GMP + phosphate in the cytosol. GDP phosphohydrolase, encoded by UTI89_C1263.
- a D-hexose + ATP -> D-hexose 6-phosphate + ADP + H+ in the cytosol. glucokinase, encoded by UTI89_C2720.
- H2O + hippurate -> glycine + benzoate in the cytosol. putative hippuricase, encoded by UTI89_C4556.
- L-allo-threonine <-> glycine + acetaldehyde in the cytosol. low-specificity L-threonine aldolase, encoded by UTI89_C0873.
- L-threo-3-phenylserine <-> glycine + benzaldehyde in the cytosol. low-specificity L-threonine aldolase, encoded by UTI89_C0873.
- 4-hydroxy-L-threonine <-> glycine + glycolaldehyde in the cytosol. low-specificity L-threonine aldolase, encoded by UTI89_C0873.
- L-iditol + NAD+ <-> keto-L-sorbose + NADH + H+ in the cytosol. hypothetical zinc-type alcohol dehydrogenase-like protein ydjJ, encoded by (UTI89_C2864) or (UTI89_C1970) or (UTI89_C1972).
- keto-L-sorbose <-> L-sorbopyranose in the cytosol. RXN-14811, no gene assigned.
- NADP+ + L-idonate -> 5-dehydro-D-gluconate + NADPH + H+ in the cytosol. L-idonate 2-dehydrogenase, encoded by UTI89_C4874.
- NAD+ + D-gluconate <-> 5-dehydro-D-gluconate + NADH + H+ in the cytosol. 5-keto-D-gluconate 5-reductase, encoded by UTI89_C4873.
- L-tartrate -> H2O + oxaloacetate in the cytosol. L(+)-tartrate dehydratase, encoded by (UTI89_C3497) or (UTI89_C3498).
- a protein with a basic C-terminal amino-acid + H2O -> a basic amino acid + a peptide in the cytosol. putative lysine carboxypeptidase, encoded by UTI89_C1597.
- a 1-acyl-sn-glycero-3-phosphocholine + H2O -> H+ + a carboxylate + sn-glycero-3-phosphocholine in the cytosol. lysophospholipase L2, encoded by UTI89_C4389.
- GDP + H+ + α-D-mannose 1-phosphate -> phosphate + GDP-α-D-mannose in the cytosol. mannose-1-phosphate guanylyltransferase, encoded by (UTI89_C2325) or (UTI89_C2323).
- GDP-α-D-mannose + H2O -> D-mannose + H+ + GDP in the cytosol. GDP-mannose mannosyl hydrolase, encoded by UTI89_C2325.
- an N10-formyltetrahydrofolate + an L-methionyl-[initiator tRNAMet] -> a tetrahydrofolate + an N-formyl-L-methionyl-[initiator tRNAmet] + H+ in the cytosol. methionyl-tRNA formyltransferase, encoded by UTI89_C3732.
- 2 H+ + 2 e- -> H2 in the cytosol. formate hydrogenlyase, encoded by (UTI89_C3086) or (UTI89_C3082) or (UTI89_C3085) or (UTI89_C3081) or (UTI89_C3084).
- an N-acyl-neuraminate 9-phosphate + H2O -> an N-acyl-neuraminate + phosphate in the cytosol. conserved hypothetical protein, encoded by UTI89_C3634.
- an Nα-methyl L-amino acid + dioxygen + H2O -> an L-amino acid + formaldehyde + hydrogen peroxide in the cytosol. N-methyl-L-amino-acid oxidase, encoded by UTI89_C1184.
- an L-amino acid <-> a D-amino acid in the cytosol. L-amino acid racemase, encoded by (UTI89_C3340) or (UTI89_C3879).
- 2 H+ + riboflavin + NADPH -> reduced riboflavin + NADP+ in the cytosol. FMN reductase, encoded by (UTI89_C1009) or (UTI89_C1070) or (UTI89_C4266) or (UTI89_C1680) or (UTI89_C4429).
- H2O + a nucleoside triphosphate -> H+ + phosphate + a nucleoside diphosphate in the cytosol. HAM1-like protein, encoded by (UTI89_C3343) or (UTI89_C2785).
- a single-stranded RNA + phosphate <-> a single-stranded RNA + a nucleoside diphosphate in the cytosol. polyribonucleotide nucleotidyltransferase, encoded by (UTI89_C3703) or (UTI89_C3594).
- a ribonucleic acid + phosphate <-> a ribonucleic acid + a nucleoside diphosphate in the cytosol. ribonuclease PH, encoded by UTI89_C4187.
- a nucleoside triphosphate + a ribonucleic acid <-> diphosphate + a ribonucleic acid in the cytosol. hypothetical protein PhnA, encoded by (UTI89_C3740) or (UTI89_C4194) or (UTI89_C3832) or (UTI89_C3831) or (UTI89_C4461) or (UTI89_C4052) or (UTI89_C4616) or (UTI89_C4702).
- ATP + a ribonucleic acid -> diphosphate + a ribonucleic acid in the cytosol. poly(A) polymerase, encoded by UTI89_C0157.
- a ribonucleic acid + H2O -> a nucleoside 5'-monophosphate in the cytosol. RNase T, degrades tRNA, encoded by UTI89_C1843.
- a nucleoside triphosphate + H2O -> a nucleoside 5'-monophosphate + diphosphate + H+ in the cytosol. nucleoside-triphosphate diphosphatase, encoded by UTI89_C3150.
- enol-oxaloacetate -> oxaloacetate in the cytosol. Oxaloacetate keto-enol-isomerase, encoded by UTI89_C1800.
- a [protein]-L-proline (ω = 180) <-> a [protein]-L-proline (ω = 0) in the cytosol. FKBP-type 22KD peptidyl-prolyl cis-trans isomerase (a rotamase), encoded by (UTI89_C0030) or (UTI89_C0060) or (UTI89_C0469) or (UTI89_C4816) or (UTI89_C3849) or (UTI89_C0463) or (UTI89_C4331) or (UTI89_C3866) or (UTI89_C0554) or (UTI89_C3851).
- 2 a phenolic donor + hydrogen peroxide -> 2 a phenoxyl radical of a phenolic donor + 2 H2O in the cytosol. bifunctional catalase HPI/peroxidase HPI, encoded by (UTI89_C4532) or (UTI89_C2807).
- 3-phenyl-2-oxopropanoate <-> enol-phenylpyruvate in the cytosol. Phenylpyruvate keto-enol-isomerase, no gene assigned.
- L(or D)-O-phosphoserine + H2O + H+ -> serine + phosphate in the cytosol. phosphoserine phosphatase, encoded by (UTI89_C5159) or (UTI89_C4247) or (UTI89_C2806).
- H2O + a purine ribonucleoside -> D-ribofuranose + a purine base in the cytosol. hypothetical protein YeiK, encoded by (UTI89_C0032) or (UTI89_C2436).
- aldehydo-D-ribose <-> D-ribofuranose in the cytosol. RXN-14882, no gene assigned.
- pyrazinamide + H2O -> ammonium + pyrazine-2-carboxylate in the cytosol. PYRAZIN-RXN, encoded by (UTI89_C1964) or (UTI89_C2212) or (UTI89_C0629) or (UTI89_C4786) or (UTI89_C0259) or (UTI89_C3472) or (UTI89_C3218) or (UTI89_C3410) or (UTI89_C0997).
- (S)-1-pyrroline-5-carboxylate + 2 H2O + NAD+ -> H+ + L-glutamate + NADH in the cytosol. 1-pyrroline-5-carboxylate dehydrogenase, encoded by UTI89_C1077.
- H+ + NADPH + 2 a quinone -> NADP+ + 2 a semiquinone in the cytosol. Qor subunit of quinone oxidoreductase, encoded by UTI89_C4619.
- a C-nitro compound + 2 NADPH + 2 H+ -> a hydroxylamino group-containing compound + 2 NADP+ + H2O in the cytosol. subunit of oxygen-insensitive NADPH nitroreductase, encoded by UTI89_C0854.
- an organic hydroperoxide + NADH + H+ -> an alcohol + H2O + NAD+ in the cytosol. alkyl hydroperoxide reductase, encoded by (UTI89_C0609) or (UTI89_C0608).
- a reduced thioredoxin + a ribonucleoside diphosphate -> a 2'-deoxyribonucleoside 5'-diphosphate + an oxidized thioredoxin + H2O in the cytosol. ribonucleoside diphosphate reductase 1, encoded by (UTI89_C3035) or (UTI89_C3036) or (UTI89_C2515) or (UTI89_C2516) or (UTI89_C3155).
- a pyrimidine nucleoside + H+ + H2O -> a pyrimidine base + D-ribofuranose in the cytosol. N-ribosylpyrimidine nucleosidase, encoded by UTI89_C2436.
- ATP + ribulose <-> L(or D)-ribulose 5-phosphate + ADP + H+ in the cytosol. L-ribulokinase, encoded by UTI89_C0068.